A KEGG organism pathway
Organism: Rhodococcus antarcticus (Prokaryotes > Bacteria > Actinomycetota > Rhodococcus)
Genes are placed on KEGG's reference pathway by orthology. The organism may not use every step.

Reaction sequence 1
1) Pyruvate => (S)-2-Acetolactate. (S)-2-Acetolactate + CO2 <=> 2 Pyruvate (R00226, EC 2.2.1.6). Catalysed by acetolactate synthase I/II/III large subunit: RHODO2019_04190; acetolactate synthase I/III small subunit: ilvN (RHODO2019_04195).
2) (S)-2-Acetolactate <=> 3-Hydroxy-3-methyl-2-oxobutanoic acid (R05071, EC 1.1.1.86). Catalysed by ketol-acid reductoisomerase: ilvC (RHODO2019_04200).
3) 3-Hydroxy-3-methyl-2-oxobutanoic acid => (R)-2,3-Dihydroxy-3-methylbutanoate. (R)-2,3-Dihydroxy-3-methylbutanoate + NADP+ <=> 3-Hydroxy-3-methyl-2-oxobutanoic acid + NADPH + H+ (R04440, EC 1.1.1.86). Catalysed by ketol-acid reductoisomerase: ilvC.
Alternative to steps 2-3: (S)-2-Acetolactate => (R)-2,3-Dihydroxy-3-methylbutanoate. (R)-2,3-Dihydroxy-3-methylbutanoate + NADP+ <=> (S)-2-Acetolactate + NADPH + H+ (R04439, EC 1.1.1.86). Catalysed by ketol-acid reductoisomerase: ilvC.
4) (R)-2,3-Dihydroxy-3-methylbutanoate => 3-Methyl-2-oxobutanoic acid. (R)-2,3-Dihydroxy-3-methylbutanoate <=> 3-Methyl-2-oxobutanoic acid + H2O (R04441, EC 4.2.1.9). Catalysed by dihydroxy-acid dehydratase: ilvD (RHODO2019_04540).
5) 3-Methyl-2-oxobutanoic acid <=> L-Valine. L-Valine + 2-Oxoglutarate <=> 3-Methyl-2-oxobutanoic acid + L-Glutamate (R01214, EC 2.6.1.42). Catalysed by branched-chain amino acid aminotransferase: RHODO2019_10175.
6) New starting compound: 2-Oxobutanoate => (S)-2-Aceto-2-hydroxybutanoate. Pyruvate + 2-Oxobutanoate <=> (S)-2-Aceto-2-hydroxybutanoate + CO2 (R08648, EC 2.2.1.6). Catalysed by acetolactate synthase I/II/III large subunit: RHODO2019_04190; acetolactate synthase I/III small subunit: ilvN.
7) (S)-2-Aceto-2-hydroxybutanoate <=> (R)-3-Hydroxy-3-methyl-2-oxopentanoate (R05069, EC 1.1.1.86). Catalysed by ketol-acid reductoisomerase: ilvC.
8) (R)-3-Hydroxy-3-methyl-2-oxopentanoate => (R)-2,3-Dihydroxy-3-methylpentanoate. (R)-2,3-Dihydroxy-3-methylpentanoate + NADP+ <=> (R)-3-Hydroxy-3-methyl-2-oxopentanoate + NADPH + H+ (R05068, EC 1.1.1.86). Catalysed by ketol-acid reductoisomerase: ilvC.
9) (R)-2,3-Dihydroxy-3-methylpentanoate => (S)-3-Methyl-2-oxopentanoic acid. (R)-2,3-Dihydroxy-3-methylpentanoate <=> (S)-3-Methyl-2-oxopentanoic acid + H2O (R05070, EC 4.2.1.9). Catalysed by dihydroxy-acid dehydratase: ilvD.
10) (S)-3-Methyl-2-oxopentanoic acid <=> L-Isoleucine. L-Isoleucine + 2-Oxoglutarate <=> (S)-3-Methyl-2-oxopentanoic acid + L-Glutamate (R02199, EC 2.6.1.42). Catalysed by branched-chain amino acid aminotransferase: RHODO2019_10175.

Reaction sequence 2
1) Oxaloacetate + Acetyl-CoA => Citrate. Citrate + CoA <=> Acetyl-CoA + H2O + Oxaloacetate (R00351, EC 2.3.3.1). Catalysed by citrate synthase: RHODO2019_13910, RHODO2019_13945.
2) Citrate => Isocitrate. Citrate <=> cis-Aconitate + H2O (R01325, EC 4.2.1.3). Catalysed by aconitate hydratase: RHODO2019_05895, RHODO2019_07245. Then: Isocitrate <=> cis-Aconitate + H2O (R01900, EC 4.2.1.3). Catalysed by aconitate hydratase: RHODO2019_05895, RHODO2019_07245. Alternatively: Citrate <=> Isocitrate (R01324, EC 4.2.1.3). Catalysed by aconitate hydratase: RHODO2019_05895, RHODO2019_07245.
3) Isocitrate => 2-Oxoglutarate. Isocitrate + NADP+ <=> Oxalosuccinate + NADPH + H+ (R01899, EC 1.1.1.42). Catalysed by isocitrate dehydrogenase: RHODO2019_02750. Then: Oxalosuccinate <=> 2-Oxoglutarate + CO2 (R00268, EC 1.1.1.42). Catalysed by isocitrate dehydrogenase: RHODO2019_02750. Alternatively: Isocitrate + NADP+ <=> 2-Oxoglutarate + CO2 + NADPH + H+ (R00267, EC 1.1.1.42). Catalysed by isocitrate dehydrogenase: RHODO2019_02750.

Reaction sequence 3
1) L-Glutamate => N-Acetyl-L-glutamate. Acetyl-CoA + L-Glutamate <=> CoA + N-Acetyl-L-glutamate (R00259, EC 2.3.1.1). Catalysed by amino-acid N-acetyltransferase: RHODO2019_05170; glutamate N-acetyltransferase / amino-acid N-acetyltransferase: argJ (RHODO2019_08945); N-acetylglutamate synthase: RHODO2019_14610.
2) N-Acetyl-L-glutamate => N-Acetyl-L-glutamate 5-phosphate. ATP + N-Acetyl-L-glutamate <=> ADP + N-Acetyl-L-glutamate 5-phosphate (R02649, EC 2.7.2.8). Catalysed by acetylglutamate kinase: argB (RHODO2019_08940).
3) N-Acetyl-L-glutamate 5-phosphate => N-Acetyl-L-glutamate 5-semialdehyde. N-Acetyl-L-glutamate 5-semialdehyde + Orthophosphate + NADP+ <=> N-Acetyl-L-glutamate 5-phosphate + NADPH + H+ (R03443, EC 1.2.1.38). Catalysed by N-acetyl-gamma-glutamyl-phosphate reductase: argC (RHODO2019_08950).
4) N-Acetyl-L-glutamate 5-semialdehyde => N-Acetylornithine. N-Acetylornithine + 2-Oxoglutarate <=> N-Acetyl-L-glutamate 5-semialdehyde + L-Glutamate (R02283, EC 2.6.1.11). Catalysed by acetylornithine/N-succinyldiaminopimelate aminotransferase: RHODO2019_08935.
5) N-Acetylornithine => L-Ornithine. N-Acetylornithine + L-Glutamate <=> L-Ornithine + N-Acetyl-L-glutamate (R02282, EC 2.3.1.35). Catalysed by glutamate N-acetyltransferase / amino-acid N-acetyltransferase: argJ.

Reaction sequence 4
1) 3-Methyl-2-oxobutanoic acid + Acetyl-CoA => alpha-Isopropylmalate. alpha-Isopropylmalate + CoA <=> Acetyl-CoA + 3-Methyl-2-oxobutanoic acid + H2O (R01213, EC 2.3.3.13). Catalysed by 2-isopropylmalate synthase: leuA (RHODO2019_15375).
2) alpha-Isopropylmalate => (2R,3S)-3-Isopropylmalate. alpha-Isopropylmalate <=> 2-Isopropylmaleate + H2O (R03968, EC 4.2.1.33). Catalysed by 3-isopropylmalate/(R)-2-methylmalate dehydratase large subunit: leuC (RHODO2019_04245); 3-isopropylmalate/(R)-2-methylmalate dehydratase small subunit: leuD (RHODO2019_04250). Then: (2R,3S)-3-Isopropylmalate <=> 2-Isopropylmaleate + H2O (R04001, EC 4.2.1.33). Catalysed by 3-isopropylmalate/(R)-2-methylmalate dehydratase large subunit: leuC; 3-isopropylmalate/(R)-2-methylmalate dehydratase small subunit: leuD.
3) (2R,3S)-3-Isopropylmalate => 4-Methyl-2-oxopentanoate. (2R,3S)-3-Isopropylmalate + NAD+ <=> (2S)-2-Isopropyl-3-oxosuccinate + NADH + H+ (R04426, EC 1.1.1.85). Catalysed by 3-isopropylmalate dehydrogenase: RHODO2019_04210. Then: 4-Methyl-2-oxopentanoate + CO2 <=> (2S)-2-Isopropyl-3-oxosuccinate (R01652). Non-enzymatic.

Reaction sequence 5 (genes listed for only part of it)
1) Pyruvate => (R)-2-Methylmalate. Reaction R07399. No gene is listed for this step.
2) (R)-2-Methylmalate => 2-Methylmaleate. (R)-2-Methylmalate <=> 2-Methylmaleate + H2O (R03896, EC 4.2.1.35). Catalysed by 3-isopropylmalate/(R)-2-methylmalate dehydratase large subunit: leuC; 3-isopropylmalate/(R)-2-methylmalate dehydratase small subunit: leuD.
3) 2-Methylmaleate => D-erythro-3-Methylmalate. 2-Methylmaleate + H2O <=> D-erythro-3-Methylmalate (R03898, EC 4.2.1.35). Catalysed by 3-isopropylmalate/(R)-2-methylmalate dehydratase large subunit: leuC; 3-isopropylmalate/(R)-2-methylmalate dehydratase small subunit: leuD.
4) D-erythro-3-Methylmalate => 2-Oxobutanoate. 2-Oxobutanoate + CO2 + NADH + H+ <=> D-erythro-3-Methylmalate + NAD+ (R00994, EC 1.1.1.85). Catalysed by 3-isopropylmalate dehydrogenase: RHODO2019_04210.

Further reactions
L-Aspartate => 4-Phospho-L-aspartate. ATP + L-Aspartate <=> ADP + 4-Phospho-L-aspartate (R00480, EC 2.7.2.4). Catalysed by aspartate kinase: RHODO2019_15355.
4-Phospho-L-aspartate => L-Aspartate 4-semialdehyde. L-Aspartate 4-semialdehyde + Orthophosphate + NADP+ <=> 4-Phospho-L-aspartate + NADPH + H+ (R02291, EC 1.2.1.11). Catalysed by aspartate-semialdehyde dehydrogenase: RHODO2019_15350.
2-Oxoglutarate <=> L-Glutamate. L-Alanine + 2-Oxoglutarate <=> Pyruvate + L-Glutamate (R00258, EC 2.6.1.2). Catalysed by alanine-synthesizing transaminase: RHODO2019_00360.
2-Oxoglutarate => Succinyl-CoA. 2 Reduced ferredoxin + Succinyl-CoA + CO2 + 2 H+ <=> 2 Oxidized ferredoxin + 2-Oxoglutarate + CoA (R01197, EC 1.2.7.11, 1.2.7.3). Catalysed by 2-oxoglutarate/2-oxoacid ferredoxin oxidoreductase subunit alpha: RHODO2019_02040; 2-oxoglutarate/2-oxoacid ferredoxin oxidoreductase subunit beta: RHODO2019_02035.
2-Oxoglutarate => Succinyl-CoA. 2-Oxoglutarate + CoA + NAD+ <=> Succinyl-CoA + CO2 + NADH + H+ (R08549, EC 1.2.1.105). Catalysed by dihydrolipoyl dehydrogenase: lpdA (RHODO2019_10195); multifunctional 2-oxoglutarate metabolism enzyme: RHODO2019_03735.
2-Oxoadipate => Glutaryl-CoA. 2-Oxoadipate + CoA + NAD+ <=> Glutaryl-CoA + CO2 + NADH + H+ (R01933, EC 1.2.1.-). Catalysed by dihydrolipoyl dehydrogenase: lpdA.
Pyruvate => Acetyl-CoA. Pyruvate + CoA + NAD+ <=> Acetyl-CoA + CO2 + NADH + H+ (R00209, EC 1.2.1.104). Catalysed by pyruvate dehydrogenase E1 component: aceE (RHODO2019_10645), RHODO2019_11710; dihydrolipoyl dehydrogenase: lpdA; pyruvate dehydrogenase E2 component (dihydrolipoyllysine-residue acetyltransferase): sucB (RHODO2019_10200).
Pyruvate => Acetyl-CoA. 2 Reduced ferredoxin + Acetyl-CoA + CO2 + 2 H+ <=> 2 Oxidized ferredoxin + Pyruvate + CoA (R01196, EC 1.2.7.11). Catalysed by 2-oxoglutarate/2-oxoacid ferredoxin oxidoreductase subunit alpha: RHODO2019_02040; 2-oxoglutarate/2-oxoacid ferredoxin oxidoreductase subunit beta: RHODO2019_02035.
3-Methyl-2-oxobutanoic acid => 2-Methylpropanoyl-CoA. 3-Methyl-2-oxobutanoic acid + CoA + NAD+ <=> 2-Methylpropanoyl-CoA + CO2 + NADH + H+ (R01210, EC 1.2.1.25). Catalysed by 2-oxoisovalerate dehydrogenase E1 component subunit alpha: pdhA (RHODO2019_17720); 2-oxoisovalerate dehydrogenase E1 component subunit beta: RHODO2019_17725; dihydrolipoyl dehydrogenase: lpdA; 2-oxoisovalerate dehydrogenase E2 component (dihydrolipoyl transacylase): RHODO2019_17730.
2-Oxobutanoate <=> (S)-2-Aminobutanoate. (S)-2-Aminobutanoate + 2-Oxoglutarate <=> 2-Oxobutanoate + L-Glutamate (R10991, EC 2.6.1.42). Catalysed by branched-chain amino acid aminotransferase: RHODO2019_10175.
(S)-3-Methyl-2-oxopentanoic acid => (S)-2-Methylbutanoyl-CoA. (S)-3-Methyl-2-oxopentanoic acid + CoA + NAD+ <=> (S)-2-Methylbutanoyl-CoA + CO2 + NADH + H+ (R03171, EC 1.2.1.25). Catalysed by 2-oxoisovalerate dehydrogenase E1 component subunit alpha: pdhA; 2-oxoisovalerate dehydrogenase E1 component subunit beta: RHODO2019_17725; dihydrolipoyl dehydrogenase: lpdA; 2-oxoisovalerate dehydrogenase E2 component (dihydrolipoyl transacylase): RHODO2019_17730.
alpha-Isopropylmalate => (2R,3S)-3-Isopropylmalate. (2R,3S)-3-Isopropylmalate <=> alpha-Isopropylmalate (R10170, EC 4.2.1.33). Catalysed by 3-isopropylmalate/(R)-2-methylmalate dehydratase large subunit: leuC; 3-isopropylmalate/(R)-2-methylmalate dehydratase small subunit: leuD.
(2R,3S)-3-Isopropylmalate => 4-Methyl-2-oxopentanoate. (2R,3S)-3-Isopropylmalate + NAD+ <=> 4-Methyl-2-oxopentanoate + CO2 + NADH + H+ (R10052, EC 1.1.1.85). Catalysed by 3-isopropylmalate dehydrogenase: RHODO2019_04210.
4-Methyl-2-oxopentanoate <=> L-Leucine. L-Leucine + 2-Oxoglutarate <=> 4-Methyl-2-oxopentanoate + L-Glutamate (R01090, EC 2.6.1.42). Catalysed by branched-chain amino acid aminotransferase: RHODO2019_10175.
4-Methyl-2-oxopentanoate => 3-Methylbutanoyl-CoA. 4-Methyl-2-oxopentanoate + CoA + NAD+ <=> 3-Methylbutanoyl-CoA + CO2 + NADH + H+ (R01651, EC 1.2.1.25). Catalysed by 2-oxoisovalerate dehydrogenase E1 component subunit alpha: pdhA; 2-oxoisovalerate dehydrogenase E1 component subunit beta: RHODO2019_17725; dihydrolipoyl dehydrogenase: lpdA; 2-oxoisovalerate dehydrogenase E2 component (dihydrolipoyl transacylase): RHODO2019_17730.
2-(2'-Methylthio)ethylmalic acid <=> 3-(2'-Methylthio)ethylmalic acid (R08620, EC 4.2.1.170). Catalysed by 3-isopropylmalate/(R)-2-methylmalate dehydratase large subunit: leuC.
Links 2-Oxo-5-methylthiopentanoic acid and Homomethionine. 2-Oxo-5-methylthiopentanoic acid + L-Amino acid <=> Homomethionine + 2-Oxo acid (R08622, EC 2.6.1.-). Catalysed by branched-chain amino acid aminotransferase: RHODO2019_10175.
2-(3'-Methylthio)propylmalic acid <=> 3-(3'-Methylthio)propylmalic acid (R08624, EC 4.2.1.170). Catalysed by 3-isopropylmalate/(R)-2-methylmalate dehydratase large subunit: leuC.
Links 2-Oxo-6-methylthiohexanoic acid and Dihomomethionine. 2-Oxo-6-methylthiohexanoic acid + L-Amino acid <=> Dihomomethionine + 2-Oxo acid (R08626, EC 2.6.1.-). Catalysed by branched-chain amino acid aminotransferase: RHODO2019_10175.
2-(4'-Methylthio)butylmalic acid <=> 3-(4'-Methylthio)butylmalic acid (R08628, EC 4.2.1.170). Catalysed by 3-isopropylmalate/(R)-2-methylmalate dehydratase large subunit: leuC.
2-(5'-Methylthio)pentylmalic acid <=> 3-(5'-Methylthio)pentylmalic acid (R08634, EC 4.2.1.170). Catalysed by 3-isopropylmalate/(R)-2-methylmalate dehydratase large subunit: leuC.
2-(6'-Methylthio)hexylmalic acid <=> 3-(6'-Methylthio)hexylmalic acid (R08641, EC 4.2.1.170). Catalysed by 3-isopropylmalate/(R)-2-methylmalate dehydratase large subunit: leuC.
2-(7'-Methylthio)heptylmalic acid <=> 3-(7'-Methylthio)heptylmalic acid (R08645, EC 4.2.1.170). Catalysed by 3-isopropylmalate/(R)-2-methylmalate dehydratase large subunit: leuC.

The pathway described above: 2-Oxocarboxylic acid metabolism - Rhodococcus antarcticus
KEGG pathway rant01210
Class: Pathway map

2-Oxocarboxylic acids, also called 2-oxo acids and alpha-keto acids, are the most elementary set of metabolites that includes pyruvate (2-oxopropanoate), 2-oxobutanoate, oxaloacetate (2-oxosuccinate) and 2-oxoglutarate. This diagram illustrates the architecture of chain extension and modification reaction modules for 2-oxocarboxylic acids. The chain extension module RM001 is a tricarboxylic pathway where acetyl-CoA derived carbon is used to extend the chain length by one. The chain modification modules RM002 (including RM032) and RM033, together with a reductive amination step (RC00006 or RC00036), generate basic and branched-chain amino acids, respectively. The modification module RM030 is used in the biosynthesis of glucosinolates, a class of plant secondary metabolites, for conversion to oxime followed by addition of thio-glucose moiety. Furthermore, the chain extension from 2-oxoadipate to 2-oxosuberate is followed by coenzyme B biosynthesis in methonogenic archaea.

Modules complete in this genome
Valine/isoleucine biosynthesis, pyruvate => valine / 2-oxobutanoate => isoleucine (M00019)
Ornithine biosynthesis, glutamate => ornithine (M00028)
Citrate cycle, first carbon oxidation, oxaloacetate => 2-oxoglutarate (M00010)
Citrate cycle, second carbon oxidation, 2-oxoglutarate => oxaloacetate (M00011)
Leucine biosynthesis, 2-oxoisovalerate => 2-oxoisocaproate (M00432)
Pyruvate oxidation, pyruvate => acetyl-CoA (M00307)

Related pathways
Citrate cycle (TCA cycle); Arginine biosynthesis; Alanine, aspartate and glutamate metabolism; Glycine, serine and threonine metabolism; Cysteine and methionine metabolism; Valine, leucine and isoleucine biosynthesis; Lysine biosynthesis; Lysine degradation; Pyruvate metabolism; Propanoate metabolism; Methane metabolism
